SRR9220358.asm1 (Gibbons-Lab/2021_microbiome_course_data): Pyrimidine metabolism
Organism: an organism or community that the file does not name
8 reactions and 7 genes.
The model file names no subsystems; reactions are grouped by the subsystem or pathway that their identifiers have in BiGG, VMH, KEGG or MetaCyc, so a group may be only a fragment of its pathway.

- CTP + H2O + H+ => Ammonium + UTP in the cytosol. DCTP deaminase (EC 3.5.4.13), encoded by k141_64_161.
- Reduced FMN + UTP => DUTP + FMN C17H19N4O9P + H2O in the cytosol. RNTR4_2, encoded by k141_117_14.
- 5,6-dihydrouracil + H2O => N-Carbamoyl-beta-alanine + H+ in the cytosol. Dihydropyrimidinase (EC 3.5.2.2), encoded by k141_68_95.
- Cytosine + Alpha-D-Ribose 1-phosphate <=> Cytidine + Phosphate in the cytosol. Pyrimidine-nucleoside phosphorylase (cytosine) (EC 2.4.2.2), encoded by k141_62_135.
- Cytidine + ITP => CMP + H+ + IDP in the cytosol. ITP:cytidine 5'-phosphotransferase (EC 2.7.1.48), encoded by k141_64_160.
- H+ + IDP + Phosphoenolpyruvate => ITP + Pyruvate in the cytosol. Pyruvate kinase(5) (EC 2.7.1.40), encoded by k141_79_135 or k141_79_350.
- ITP + Uridine => H+ + IDP + UMP in the cytosol. Uridine kinase (ITP:Uridine) (EC 2.7.1.48), encoded by k141_64_160.
- CTP + Reduced FMN => DCTP + FMN C17H19N4O9P + H2O in the cytosol. RNTR3_2, encoded by k141_117_14.

Genes: k141_64_161, k141_68_95, k141_64_160, k141_79_135, k141_79_350, k141_62_135, k141_117_14